Pathway: Sulfoquinovose metabolism - Methylomonas sp. DH-1
KEGG pathway mdh00566
Organism: Methylomonas sp. DH-1 (Prokaryotes > Bacteria > other Gammaproteobacteria > Methylomonas)
Genes are placed on KEGG's reference pathway by orthology. The organism may not use every step.
Only part of this genome's gene assignments is listed here.

## Reactions
6-Deoxy-6-sulfo-D-fructose => 6-Deoxy-6-sulfo-D-fructose 1-phosphate. ATP + 6-Deoxy-6-sulfo-D-fructose <=> ADP + 6-Deoxy-6-sulfo-D-fructose 1-phosphate (R10970, EC 2.7.1.184). Catalysed by sulfofructose kinase: AYM39_10000.
